One subsystem of bin_48 (hariszaf/microbetag), a genome-scale metabolic model of an organism or community that the file does not name: 9 reactions and 5 genes.
The model file names no subsystems; reactions are grouped by the subsystem or pathway that their identifiers have in BiGG, VMH, KEGG or MetaCyc, so a group may be only a fragment of its pathway.

- D-Ribulose5-phosphate -> Formate + 3-4-dihydroxy-2-butanone4-phosphate + H+ in the cytosol. D-ribulose 5-phosphate formate-lyase (L-3,4-dihydroxybutan-2-one 4-phosphate-forming) (EC 4.1.99.12), encoded by bin_48.peg.1199.
- 4--1-D-Ribitylamino-5-aminouracil + 3-4-dihydroxy-2-butanone4-phosphate -> 6-7-Dimethyl-8--1-D-ribityllumazine + 2 H2O + Phosphate + H+ in the cytosol. 5-amino-6-(D-ribitylamino)uracil butanedionetransferase (EC 2.5.1.78), encoded by bin_48.peg.1138.
- H+ + 2 6-7-Dimethyl-8--1-D-ribityllumazine -> Riboflavin + 4--1-D-Ribitylamino-5-aminouracil in the cytosol. 6,7-Dimethyl-8-(1-D-ribityl)lumazine:6,7-dimethyl-8-(1-D-ribityl)lumazine 2,3-butanediyltransferase (EC 2.5.1.9), encoded by bin_48.peg.1198.
- Riboflavin + ATP -> FMN + ADP + H+ in the cytosol. ATP:riboflavin 5'-phosphotransferase (EC 2.7.1.26), encoded by bin_48.peg.527.
- ATP + FMN -> PPi + FAD in the cytosol. ATP:FMN adenylyltransferase (EC 2.7.7.2), encoded by bin_48.peg.527.
- 3 H2O + GTP -> 2,5-Diamino-6-(5'-phosphoribosylamino)-4-pyrimidineone + PPi + Formate + 3 H+ in the cytosol. GTP 7,8-8,9-dihydrolase (diphosphate-forming) (EC 3.5.4.25), encoded by bin_48.peg.1199.
- H2O + H+ + 2,5-Diamino-6-(5'-phosphoribosylamino)-4-pyrimidineone -> 5-Amino-6--5-phosphoribosylaminouracil + NH3 in the cytosol. 2,5-Diamino-6-hydroxy-4-(5-phosphoribosylamino)-pyrimidine 2-aminohydrolase (EC 3.5.4.26), encoded by bin_48.peg.1196.
- 5-Amino-6--5-phosphoribitylaminouracil + NADP <-> NADPH + H+ + 5-Amino-6--5-phosphoribosylaminouracil in the cytosol. 5-amino-6-(5-phosphoribitylamino)uracil:NADP+ 1'-oxidoreductase (EC 1.1.1.193), encoded by bin_48.peg.1196.
- 2,5-diamino-6-ribitylamino-4(3H)-pyrimidinone 5'-phosphate + H2O + H+ -> NH3 + 5-Amino-6--5-phosphoribitylaminouracil in the cytosol. 2,5-diamino-6-ribitylamino-4(3H)-pyrimidinone 5'-phosphate deaminase (EC 3.5.4.-), encoded by bin_48.peg.1196.

Subsystem: Riboflavin metabolism